# Non-homologous end-joining - Mesorhizobium sp. AR10
KEGG pathway mesu03450
Organism: Mesorhizobium sp. AR10 (Prokaryotes > Bacteria > Alphaproteobacteria > Mesorhizobium)
Genes are placed on KEGG's reference pathway by orthology. The organism may not use every step.
Only part of this genome's gene assignments is listed here.
Class: Genetic Information Processing > Replication and repair

[Genes]
* ligD (LHFGNBLO_000975): DNA ligase D [K01971; EC 6.5.1.1]
* LHFGNBLO_005813: Ku protein [K10979]
